AGORA2 Pseudomonas aeruginosa PABL056: Zeatin biosynthesis
Organism: Pseudomonas aeruginosa PABL056
3 reactions and 3 genes.
Reactions are grouped by the subsystem they have in other AGORA2 strains.

- ATP + Dimethylallyl diphosphate + H+ <-> Isopentenyladenosine-5-triphosphate + Diphosphate in the cytoplasm. 2-Isopentenyl-diphosphate:ATP delta2-isopentenyltransferase, encoded by B476_RS0130500 or WP_019486338.1.
- O-Acetyl-L-serine + trans-Zeatin <-> Acetate + H+ + Lupinate in the cytoplasm. O-Acetyl-L-serine acetate-lyase (adding N6-substituted adenine), encoded by WP_019485734.1.
- ADP + Dimethylallyl diphosphate + H+ <-> Isopnetenyladenosine-5-diphosphate + Diphosphate in the cytoplasm. 2-Isopentenyl-diphosphate:ADP delta2-isopentenyltransferase, encoded by WP_019486338.1 or B476_RS0130500.